One subsystem of blankName (saracardoso/Metabolic_Models), a genome-scale metabolic model of Homo sapiens: 8 reactions and 9 genes.

1. Phosphatidylinositol-3,4-Bisphosphate 4-Phosphatase, EC 3.1.3.66
   H2O + phosphatidylinositol-4,5-bisphosphate → 1-phosphatidyl-1D-myo-inositol-5-phosphate + Pi  (nucleus)
   Evidence: PMID 11756679, 7556092, 7567999, 9295334, 9356448
   MetaNetX MNXR102717 Closed in the default model.

2. Phosphatidylinositol-3,4,5-Trisphosphate 3-Phosphatase, EC 3.1.3.67
   1-phosphatidyl-1D-myo-inositol-5-phosphate + H2O → PI pool + Pi  (nucleus)
   Evidence: PMID 7556092, 9367831
   MetaNetX MNXR103512 Closed in the default model.

3. Phospholipase D, EC 3.1.4.4
   H2O + PI pool → H+ + inositol + phosphatidate-LD-PI pool  (cytosol)
   Genes: PLD2
   Evidence: PMID 3135804
   MetaNetX MNXR103861 Closed in the default model.

4. Phospholipase D, EC 3.1.4.4
   H2O + PI pool → H+ + inositol + phosphatidate-LD-PI pool  (endoplasmic reticulum)
   Genes: PLD1
   Evidence: PMID 3135804
   MetaNetX MNXR103861

5. Phosphatidylinositol-3,4-Bisphosphate 4-Phosphatase, EC 3.1.3.66
   H2O + phosphatidylinositol-4,5-bisphosphate ⇌ Pi + 1-phosphatidyl-1D-myo-inositol-5-phosphate  (mitochondria)
   Genes: OXSM
   Evidence: PMID 11756679, 7556092, 7567999, 9295334, 9356448
   MetaNetX MNXR102717

6. 1-Phosphatidylinositol 4-Kinase, EC 2.7.1.67
   ATP + 1-phosphatidyl-1D-myo-inositol-5-phosphate → ADP + H+ + phosphatidylinositol-4,5-bisphosphate  (mitochondria)
   Genes: PI4KB or PI4KA
   Evidence: PMID 10358929, 11493657, 7961848, 9211928
   MetaNetX MNXR102819

7. 1-Phosphatidylinositol-4-Phosphate 5-Kinase, EC 2.7.1.68
   ATP + phosphatidylinositol-3,5-bisphosphate → ADP + H+ + phosphatidylinositol-3,4,5-trisphosphate  (endoplasmic reticulum)
   Genes: PIP4K2A or PIP4K2C or PIP4K2B
   Evidence: PMID 10231032, 10358929, 11493657, 9211928
   MetaNetX MNXR103589

8. Phosphatidylinositol-3,4,5-Trisphosphate 3-Phosphatase, EC 3.1.3.67
   H2O + phosphatidylinositol-3,4,5-trisphosphate ⇌ phosphatidylinositol-3,5-bisphosphate + Pi  (endoplasmic reticulum)
   Genes: TPTE2
   Evidence: PMID 7556092
   MetaNetX MNXR103860

Subsystem: Phosphatidylinositol phosphate metabolism